One subsystem of glcAnaerobicNH4_2 (SBRG/MetPath), a genome-scale metabolic model of Escherichia coli str. K-12 substr. MG1655: 9 reactions and 8 genes.

1. Aminoacetone:oxygen oxidoreductase(deaminating)(flavin-containing), EC 1.4.3.21, 1.4.3.4, 1.4.3.6
   Aminoacetone + H2O + O2 -> Hydrogen peroxide + Methylglyoxal + Ammonium  (cytosol)

2. Aldose reductase (methylglyoxal), EC 1.1.1, 1.1.1.-
   H+ + Methylglyoxal + Nicotinamide adenine dinucleotide phosphate - reduced -> Acetol + Nicotinamide adenine dinucleotide phosphate  (cytosol)
   Genes: dkgA [b3012] or dkgB [b0207] or yeaE [b1781] or gpr [b3001]

3. Glyoxalase III, EC 4.2.1.130
   H2O + Methylglyoxal -> H+ + D-Lactate  (cytosol)

4. D-Lactaldehyde:NAD+ 1-oxidoreductase, EC 1.1.1.78, 1.1.1.79
   H+ + Methylglyoxal + Nicotinamide adenine dinucleotide - reduced -> D-Lactaldehyde + Nicotinamide adenine dinucleotide  (cytosol)
   Genes: gldA [b3945]

5. Lacaldehyde reductase (R-propane-1,2-diol forming), EC 1.1.1.77
   H+ + D-Lactaldehyde + Nicotinamide adenine dinucleotide - reduced <-> (R)-Propane-1,2-diol + Nicotinamide adenine dinucleotide  (cytosol)

6. L-Lactaldehyde:NADP+ 1-oxidoreductase, EC 1.1.1.283, 1.2.1.49
   H+ + Methylglyoxal + Nicotinamide adenine dinucleotide phosphate - reduced -> L-Lactaldehyde + Nicotinamide adenine dinucleotide phosphate  (cytosol)

7. Lactoylglutathione lyase, EC 4.4.1.5
   Reduced glutathione + Methylglyoxal -> (R)-S-Lactoylglutathione  (cytosol)
   Genes: gloA [b1651]

8. Hydroxyacylglutathione hydrolase, EC 3.1.2.6
   H2O + (R)-S-Lactoylglutathione -> Reduced glutathione + H+ + D-Lactate  (cytosol)
   Genes: gloB [b0212]

9. Methylglyoxal synthase, EC 4.2.3.3
   Dihydroxyacetone phosphate -> Methylglyoxal + Phosphate  (cytosol)
   Genes: mgsA [b0963]

Genes: dkgA, dkgB, yeaE, gpr, gloB, gldA, gloA, mgsA

Subsystem: Methylglyoxal Metabolism